Pathway: Microbial metabolism in diverse environments - Rhodocyclaceae bacterium Thauera-like (part 2 of 2)
KEGG pathway rbh01120
Organism: Rhodocyclaceae bacterium Thauera-like (Prokaryotes > Bacteria > Betaproteobacteria > unclassified Rhodocyclaceae)
Derived from the reference map by orthology, which does not show that the pathway is active here.

Further reactions:
* (Z)-But-2-ene-1,2,3-tricarboxylate <=> (2S,3R)-3-Hydroxybutane-1,2,3-tricarboxylate. (2S,3R)-3-Hydroxybutane-1,2,3-tricarboxylate <=> (Z)-But-2-ene-1,2,3-tricarboxylate + H2O (R04425, EC 4.2.1.99). Catalysed by aconitate hydratase 2 / 2-methylisocitrate dehydratase: B4966_07385; aconitate hydratase A / 2-methylisocitrate dehydratase: B4966_07380.
* Acetaldehyde <=> Acetate. Acetaldehyde + NAD+ + H2O <=> Acetate + NADH + H+ (R00710, EC 1.2.1.3). Catalysed by aldehyde dehydrogenase (NAD+): B4966_03365.
* Acetaldehyde <=> Acetate. Acetaldehyde + NADP+ + H2O <=> Acetate + NADPH + H+ (R00711, EC 1.2.1.-). Catalysed by aldehyde dehydrogenase: B4966_08155.
* Acetylene <=> Ethylene. Acetylene + Reduced ferredoxin + 2 H+ + ATP + H2O <=> Ethylene + Oxidized ferredoxin + ADP + Orthophosphate (R05496, EC 1.18.6.1). Catalysed by nitrogenase molybdenum-iron protein alpha chain: B4966_06740; nitrogenase iron protein NifH: B4966_06745; nitrogenase molybdenum-iron protein beta chain: B4966_06735.
* Glycolate <=> Glyoxylate. Glycolate + Oxygen <=> Glyoxylate + Hydrogen peroxide (R00475, EC 1.1.3.15). Catalysed by glycolate dehydrogenase FAD-linked subunit: B4966_05150; glycolate dehydrogenase FAD-binding subunit: B4966_05155; glycolate dehydrogenase iron-sulfur subunit: B4966_05160.
* Glycolate <=> Glyoxylate. Glycolate + Acceptor <=> Glyoxylate + Reduced acceptor (R00476, EC 1.1.99.14). Catalysed by glycolate dehydrogenase FAD-linked subunit: B4966_05150; glycolate dehydrogenase FAD-binding subunit: B4966_05155; glycolate dehydrogenase iron-sulfur subunit: B4966_05160.
* Fumarate + Acetoacetate <=> 4-Fumarylacetoacetate. Acetoacetate + Fumarate <=> 4-Fumarylacetoacetate + H2O (R01364, EC 3.7.1.2). Catalysed by fumarylacetoacetate (FAA) hydrolase: B4966_14555.
* (S)-Malate <=> Glyoxylate. (S)-Malate + CoA <=> Acetyl-CoA + H2O + Glyoxylate (R00472, EC 2.3.3.9). Catalysed by malate synthase: B4966_12310.
* Pyruvate <=> Phosphoenolpyruvate. ATP + Pyruvate <=> ADP + Phosphoenolpyruvate (R00200, EC 2.7.1.40). Catalysed by pyruvate kinase: B4966_03685.
* Phosphonoacetaldehyde <=> Acetaldehyde. Phosphonoacetaldehyde + H2O <=> Acetaldehyde + Orthophosphate (R00747, EC 3.11.1.1). Catalysed by phosphonoacetaldehyde hydrolase: B4966_09480.
* Pyruvate <=> Acetyl-CoA. Pyruvate + CoA + NAD+ <=> Acetyl-CoA + CO2 + NADH + H+ (R00209, EC 1.2.1.104). Catalysed by pyruvate dehydrogenase E1 component: B4966_12160; dihydrolipoyl dehydrogenase: B4966_07240, B4966_12170; pyruvate dehydrogenase E2 component (dihydrolipoyllysine-residue acetyltransferase): B4966_12165.
* Succinate semialdehyde <=> Succinate. Succinate semialdehyde + NAD+ + H2O <=> Succinate + NADH + H+ (R00713, EC 1.2.1.16). Catalysed by succinate-semialdehyde dehydrogenase / glutarate-semialdehyde dehydrogenase: gabD.
* Succinate semialdehyde <=> Succinate. Succinate semialdehyde + NADP+ + H2O <=> Succinate + NADPH + H+ (R00714, EC 1.2.1.16, 1.2.1.79). Catalysed by succinate-semialdehyde dehydrogenase / glutarate-semialdehyde dehydrogenase: gabD.
* (S)-3-Hydroxybutanoyl-CoA <=> Acetoacetyl-CoA. (S)-3-Hydroxybutanoyl-CoA + NADP+ <=> Acetoacetyl-CoA + NADPH + H+ (R01976, EC 1.1.1.157). Catalysed by 3-hydroxybutyryl-CoA dehydrogenase: B4966_01185, B4966_04240.
* Oxaloacetate <=> Phosphoenolpyruvate. GTP + Oxaloacetate <=> GDP + Phosphoenolpyruvate + CO2 (R00431, EC 4.1.1.32). Catalysed by phosphoenolpyruvate carboxykinase (GTP): B4966_13335.
* Oxaloacetate <=> Phosphoenolpyruvate. ITP + Oxaloacetate <=> IDP + Phosphoenolpyruvate + CO2 (R00726, EC 4.1.1.32). Catalysed by phosphoenolpyruvate carboxykinase (GTP): B4966_13335.
* L-Glutamate <=> L-Glutamine. 2 L-Glutamate + NADP+ <=> L-Glutamine + 2-Oxoglutarate + NADPH + H+ (R00114, EC 1.4.1.13). Catalysed by glutamate synthase (NADPH) large chain: B4966_00785; glutamate synthase (NADPH) small chain: gltD.
* 2-Oxoglutarate <=> Succinyl-CoA. 2-Oxoglutarate + CoA + NAD+ <=> Succinyl-CoA + CO2 + NADH + H+ (R08549, EC 1.2.1.105). Catalysed by 2-oxoglutarate dehydrogenase E1 component: B4966_07230; dihydrolipoyl dehydrogenase: B4966_07240, B4966_12170; 2-oxoglutarate dehydrogenase E2 component (dihydrolipoamide succinyltransferase): B4966_07235.
* L-Glutamate <=> L-Glutamyl-tRNA(Glu). tRNA(Glu) + L-Glutamate + ATP <=> L-Glutamyl-tRNA(Glu) + Diphosphate + AMP (R05578, EC 6.1.1.17). Catalysed by glutamyl-tRNA synthetase: B4966_05440.
* L-Glutamyl-tRNA(Glu) <=> (S)-4-Amino-5-oxopentanoate. L-Glutamyl-tRNA(Glu) + NADPH + H+ <=> (S)-4-Amino-5-oxopentanoate + tRNA(Glu) + NADP+ (R04109, EC 1.2.1.70). Catalysed by glutamyl-tRNA reductase: B4966_12525.
* (S)-4-Amino-5-oxopentanoate <=> 5-Aminolevulinate. 5-Aminolevulinate <=> (S)-4-Amino-5-oxopentanoate (R02272, EC 5.4.3.8). Catalysed by glutamate-1-semialdehyde 2,1-aminomutase: B4966_02635.
* 5-Aminolevulinate <=> Porphobilinogen. 2 5-Aminolevulinate <=> Porphobilinogen + 2 H2O (R00036, EC 4.2.1.24). Catalysed by porphobilinogen synthase: B4966_03795.
* Porphobilinogen <=> Hydroxymethylbilane. 4 Porphobilinogen + H2O <=> Hydroxymethylbilane + 4 Ammonia (R00084, EC 2.5.1.61). Catalysed by hydroxymethylbilane synthase: B4966_12430.
* Hydroxymethylbilane <=> Uroporphyrinogen III. Hydroxymethylbilane <=> Uroporphyrinogen III + H2O (R03165, EC 4.2.1.75). Catalysed by uroporphyrinogen-III synthase: B4966_12425.
* Uroporphyrinogen III <=> Precorrin 2. 2 S-Adenosyl-L-methionine + Uroporphyrinogen III <=> 2 S-Adenosyl-L-homocysteine + Precorrin 2 (R03194, EC 2.1.1.107). Catalysed by uroporphyrin-III C-methyltransferase: B4966_03130, B4966_09450; uroporphyrin-III C-methyltransferase: B4966_12420.
* Isocitrate <=> Glyoxylate. Isocitrate <=> Succinate + Glyoxylate (R00479, EC 4.1.3.1). Catalysed by isocitrate/methylisocitrate lyase: B4966_03535.
* D-Fructose 6-phosphate <=> D-Fructose 1,6-bisphosphate. Diphosphate + D-Fructose 6-phosphate <=> Orthophosphate + D-Fructose 1,6-bisphosphate (R00764, EC 2.7.1.90). Catalysed by ATP-dependent phosphofructokinase / diphosphate-dependent phosphofructokinase: B4966_07630.
* D-Ribose 5-phosphate <=> 5-Phospho-alpha-D-ribose 1-diphosphate. ATP + D-Ribose 5-phosphate <=> AMP + 5-Phospho-alpha-D-ribose 1-diphosphate (R01049, EC 2.7.6.1). Catalysed by ribose-phosphate pyrophosphokinase: B4966_02785.
* D-Lysine <=> 6-Amino-2-oxohexanoate. D-Lysine + 2-Oxo acid <=> 6-Amino-2-oxohexanoate + D-Amino acid (R02851, EC 2.6.1.21). Catalysed by D-alanine transaminase: B4966_00260.
* L-Serine <=> O-Acetyl-L-serine. L-Serine + Acetyl-CoA <=> O-Acetyl-L-serine + CoA (R00586, EC 2.3.1.30). Catalysed by serine O-acetyltransferase: B4966_06560, B4966_07400.
* Hydrogen sulfide + O-Acetyl-L-serine <=> Acetate + L-Cysteine. O-Acetyl-L-serine + Hydrogen sulfide <=> L-Cysteine + Acetate (R00897, EC 2.5.1.47). Catalysed by cysteine synthase: B4966_01585.
* L-Serine <=> 5,10-Methylenetetrahydromethanopterin. L-Serine + 5,6,7,8-Tetrahydromethanopterin <=> 5,10-Methylenetetrahydromethanopterin + Glycine + H2O (R09099, EC 2.1.2.1). Catalysed by glycine hydroxymethyltransferase: glyA.
* 2-Phospho-D-glycerate <=> 3-Phospho-D-glycerate (R01518, EC 5.4.2.11, 5.4.2.12). Catalysed by 2,3-bisphosphoglycerate-independent phosphoglycerate mutase: B4966_00185; 2,3-bisphosphoglycerate-dependent phosphoglycerate mutase: B4966_03895.
* alpha-D-Glucose 6-phosphate <=> beta-D-Fructose 6-phosphate (R02740, EC 5.3.1.9). Catalysed by glucose-6-phosphate isomerase: B4966_08975.
* 4-Maleylacetoacetate <=> 4-Fumarylacetoacetate (R03181, EC 5.2.1.2). Catalysed by maleylacetoacetate isomerase: B4966_14560.
* 3-Fumarylpyruvate <=> Fumarate + Pyruvate. 3-Fumarylpyruvate + H2O <=> Fumarate + Pyruvate (R01085, EC 3.7.1.20). Catalysed by fumarylpyruvate hydrolase: B4966_14195.
* 4-Hydroxybenzoate <=> Phenol. 4-Hydroxybenzoate <=> Phenol + CO2 (R01238, EC 4.1.1.61). Catalysed by flavin prenyltransferase: B4966_13945.
* L-Aspartate 4-semialdehyde <=> (2S,4S)-4-Hydroxy-2,3,4,5-tetrahydrodipicolinate. L-Aspartate 4-semialdehyde + Pyruvate <=> (2S,4S)-4-Hydroxy-2,3,4,5-tetrahydrodipicolinate + H2O (R10147, EC 4.3.3.7). Catalysed by 4-hydroxy-tetrahydrodipicolinate synthase: B4966_09855.
* 3-Hydroxypimeloyl-CoA <=> 3-Oxopimeloyl-CoA. 3-Hydroxypimeloyl-CoA + NAD+ <=> 3-Oxopimeloyl-CoA + NADH + H+ (R05305, EC 1.1.1.35). Catalysed by 3-hydroxyacyl-CoA dehydrogenase / enoyl-CoA hydratase / 3-hydroxybutyryl-CoA epimerase: B4966_00580; 3-hydroxyacyl-CoA dehydrogenase: B4966_00595.
* 3-Oxopimeloyl-CoA <=> Glutaryl-CoA. 3-Oxopimeloyl-CoA + CoA <=> Glutaryl-CoA + Acetyl-CoA (R05586, EC 2.3.1.16). Catalysed by acetyl-CoA acyltransferase: B4966_00600.
* Urea <=> HCO3- + Ammonia. Urea + 2 H2O <=> HCO3- + 2 Ammonia (R13420, EC 3.5.1.5). Catalysed by urease subunit alpha: B4966_08680; urease subunit beta: B4966_08685; urease subunit gamma: B4966_08690.
* Sulfate <=> Adenylyl sulfate. ADP + Sulfate <=> Orthophosphate + Adenylyl sulfate (R00530, EC 2.7.7.5). Catalysed by sulfate adenylyltransferase (ADP) / ATP adenylyltransferase: B4966_07355.
* 3'-Phosphoadenylyl sulfate <=> Adenylyl sulfate. 3'-Phosphoadenylyl sulfate + H2O <=> Adenylyl sulfate + Orthophosphate (R00508, EC 3.1.3.7). Catalysed by 3'(2'), 5'-bisphosphate nucleotidase: B4966_01840.
* O-Succinyl-L-homoserine + Hydrogen sulfide <=> L-Homocysteine + Succinate (R01288, EC 2.5.1.48, 2.5.1.-). Catalysed by cystathionine gamma-synthase: B4966_06020; O-succinylhomoserine sulfhydrylase: B4966_04370.
* Hydrogen sulfide <=> Polysulfide. n Hydrogen sulfide + n Quinone <=> Polysulfide + n Hydroquinone (R10152, EC 1.8.5.4). Catalysed by sulfide:quinone oxidoreductase: B4966_09110.
* Nitrogen <=> Ammonia. 16 ATP + Nitrogen + 8 Reduced ferredoxin + 8 H+ + 16 H2O <=> 16 Orthophosphate + 16 ADP + 8 Oxidized ferredoxin + 2 Ammonia + Hydrogen (R05185, EC 1.18.6.1). Catalysed by nitrogenase molybdenum-iron protein alpha chain: B4966_06740; nitrogenase iron protein NifH: B4966_06745; nitrogenase molybdenum-iron protein beta chain: B4966_06735.
* Thiosulfate <=> Sulfite. Thiosulfate + Cyanide ion <=> Sulfite + Thiocyanate (R01931, EC 2.8.1.1). Catalysed by thiosulfate/3-mercaptopyruvate sulfurtransferase: B4966_04140.
* Thiosulfate <=> Hydrogen sulfide. Thiosulfate + Menaquinol <=> Sulfite + Hydrogen sulfide + Menaquinone (R10149, EC 1.8.5.5). Catalysed by thiosulfate reductase / polysulfide reductase chain A: B4966_04570, B4966_04605.
* Thiosulfate <=> Tetrathionate. Tetrathionate + 2 e- <=> 2 Thiosulfate (R10150). Catalysed by tetrathionate reductase subunit A: B4966_00210; tetrathionate reductase subunit B: B4966_00220; tetrathionate reductase subunit C: B4966_00215.
* D-Glucose 1-phosphate <=> UDP-glucose. UTP + D-Glucose 1-phosphate <=> Diphosphate + UDP-glucose (R00289, EC 2.7.7.9). Catalysed by UTP--glucose-1-phosphate uridylyltransferase: B4966_07500.
* UDP-glucose <=> UDP-glucuronate. UDP-glucose + H2O + 2 NAD+ <=> UDP-glucuronate + 2 NADH + 2 H+ (R00286, EC 1.1.1.22). Catalysed by UDPglucose 6-dehydrogenase: B4966_13465.
* O-Phospho-L-serine <=> L-Serine. O-Phospho-L-serine + H2O <=> L-Serine + Orthophosphate (R00582, EC 3.1.3.3). Catalysed by phosphoserine phosphatase: B4966_06835; phosphoserine / homoserine phosphotransferase: B4966_14845.
* D-Fructose 1-phosphate <=> Glycerone phosphate. D-Fructose 1-phosphate <=> Glycerone phosphate + D-Glyceraldehyde (R02568, EC 4.1.2.13). Catalysed by fructose-bisphosphate aldolase, class II: B4966_03680.
* D-Glucose 1-phosphate <=> alpha-D-Glucose 6-phosphate (R00959, EC 5.4.2.2). Catalysed by phosphomannomutase / phosphoglucomutase: B4966_03420.
* Butanoyl-CoA <=> Crotonoyl-CoA. Butanoyl-CoA + FAD <=> FADH2 + Crotonoyl-CoA (R01175, EC 1.3.8.1). Catalysed by butyryl-CoA dehydrogenase: B4966_01475.
* Benzoyl phosphate <=> Benzoate. Benzoyl phosphate + H2O <=> Benzoate + Orthophosphate (R01421, EC 3.6.1.7). Catalysed by acylphosphatase: B4966_10970.
* L-Homoserine <=> O-Phospho-L-homoserine. ATP + L-Homoserine <=> ADP + O-Phospho-L-homoserine (R01771, EC 2.7.1.39). Catalysed by phosphoserine / homoserine phosphotransferase: B4966_14845; homoserine kinase type II: B4966_01815.
* O-Phospho-L-homoserine <=> L-Threonine. O-Phospho-L-homoserine + H2O <=> L-Threonine + Orthophosphate (R01466, EC 4.2.3.1). Catalysed by threonine synthase: B4966_05350.
* L-Homoserine <=> L-Aspartate 4-semialdehyde. L-Homoserine + NAD+ <=> L-Aspartate 4-semialdehyde + NADH + H+ (R01773, EC 1.1.1.3). Catalysed by homoserine dehydrogenase: B4966_05340.
* L-Homoserine <=> L-Aspartate 4-semialdehyde. L-Homoserine + NADP+ <=> L-Aspartate 4-semialdehyde + NADPH + H+ (R01775, EC 1.1.1.3). Catalysed by homoserine dehydrogenase: B4966_05340.
* L-Homoserine <=> O-Succinyl-L-homoserine. Succinyl-CoA + L-Homoserine <=> CoA + O-Succinyl-L-homoserine (R01777, EC 2.3.1.46). Catalysed by homoserine O-acetyltransferase/O-succinyltransferase: B4966_14960.
* N-Succinyl-LL-2,6-diaminoheptanedioate <=> LL-2,6-Diaminoheptanedioate. N-Succinyl-LL-2,6-diaminoheptanedioate + H2O <=> Succinate + LL-2,6-Diaminoheptanedioate (R02734, EC 3.5.1.18). Catalysed by succinyl-diaminopimelate desuccinylase: B4966_07465.
* LL-2,6-Diaminoheptanedioate <=> meso-2,6-Diaminoheptanedioate (R02735, EC 5.1.1.7). Catalysed by diaminopimelate epimerase: B4966_01715.
* meso-2,6-Diaminoheptanedioate <=> L-Lysine. meso-2,6-Diaminoheptanedioate <=> L-Lysine + CO2 (R00451, EC 4.1.1.20). Catalysed by diaminopimelate decarboxylase: B4966_00725, B4966_11285.
* L-Fuculose 1-phosphate <=> (S)-Lactaldehyde + Glycerone phosphate. L-Fuculose 1-phosphate <=> Glycerone phosphate + (S)-Lactaldehyde (R02262, EC 4.1.2.17). Catalysed by L-fuculose-phosphate aldolase: B4966_13550.
* 3-Hydroxy-3-(4-methylpent-3-en-1-yl)glutaryl-CoA <=> 7-Methyl-3-oxo-6-octenoyl-CoA. 3-Hydroxy-3-(4-methylpent-3-en-1-yl)glutaryl-CoA <=> 7-Methyl-3-oxo-6-octenoyl-CoA + Acetate (R08090, EC 4.1.3.4). Catalysed by hydroxymethylglutaryl-CoA lyase: B4966_01505.
* 7-Methyl-3-oxo-6-octenoyl-CoA <=> 5-Methylhex-4-enoyl-CoA + Acetyl-CoA. 7-Methyl-3-oxo-6-octenoyl-CoA + CoA <=> 5-Methylhex-4-enoyl-CoA + Acetyl-CoA (R08091, EC 2.3.1.16). Catalysed by acetyl-CoA acyltransferase: B4966_00600.
* (2E)-5-Methylhexa-2,4-dienoyl-CoA <=> 3-Hydroxy-5-methylhex-4-enoyl-CoA. (2E)-5-Methylhexa-2,4-dienoyl-CoA + H2O <=> 3-Hydroxy-5-methylhex-4-enoyl-CoA (R08093, EC 4.2.1.17). Catalysed by enoyl-CoA hydratase: B4966_11760; 3-hydroxyacyl-CoA dehydrogenase / enoyl-CoA hydratase / 3-hydroxybutyryl-CoA epimerase: B4966_00580.
* 3-Hydroxy-5-methylhex-4-enoyl-CoA <=> 5-Methyl-3-oxo-4-hexenoyl-CoA. 3-Hydroxy-5-methylhex-4-enoyl-CoA + NAD+ <=> 5-Methyl-3-oxo-4-hexenoyl-CoA + NADH + H+ (R08094, EC 1.1.1.35). Catalysed by 3-hydroxyacyl-CoA dehydrogenase / enoyl-CoA hydratase / 3-hydroxybutyryl-CoA epimerase: B4966_00580.
* 5-Methyl-3-oxo-4-hexenoyl-CoA <=> 3-Methylcrotonyl-CoA. 5-Methyl-3-oxo-4-hexenoyl-CoA + CoA <=> 3-Methylcrotonyl-CoA + Acetyl-CoA (R08095, EC 2.3.1.16). Catalysed by acetyl-CoA acyltransferase: B4966_00600.
* 2-Aminoethylphosphonate <=> Phosphonoacetaldehyde. 2-Aminoethylphosphonate + Pyruvate <=> Phosphonoacetaldehyde + L-Alanine (R04152, EC 2.6.1.37). Catalysed by 2-aminoethylphosphonate-pyruvate transaminase: B4966_09485.
* O-Phospho-L-serine <=> 3-Phosphonooxypyruvate. O-Phospho-L-serine + 2-Oxoglutarate <=> 3-Phosphonooxypyruvate + L-Glutamate (R04173, EC 2.6.1.52). Catalysed by phosphoserine aminotransferase: B4966_10020.
* 2,3,4,5-Tetrahydrodipicolinate <=> (2S,4S)-4-Hydroxy-2,3,4,5-tetrahydrodipicolinate. 2,3,4,5-Tetrahydrodipicolinate + NAD+ + H2O <=> (2S,4S)-4-Hydroxy-2,3,4,5-tetrahydrodipicolinate + NADH + H+ (R04198, EC 1.17.1.8). Catalysed by 4-hydroxy-tetrahydrodipicolinate reductase: B4966_04465.
* 2,3,4,5-Tetrahydrodipicolinate <=> (2S,4S)-4-Hydroxy-2,3,4,5-tetrahydrodipicolinate. 2,3,4,5-Tetrahydrodipicolinate + NADP+ + H2O <=> (2S,4S)-4-Hydroxy-2,3,4,5-tetrahydrodipicolinate + NADPH + H+ (R04199, EC 1.17.1.8). Catalysed by 4-hydroxy-tetrahydrodipicolinate reductase: B4966_04465.
* 2,3,4,5-Tetrahydrodipicolinate <=> N-Succinyl-2-L-amino-6-oxoheptanedioate. Succinyl-CoA + 2,3,4,5-Tetrahydrodipicolinate + H2O <=> CoA + N-Succinyl-2-L-amino-6-oxoheptanedioate (R04365, EC 2.3.1.117). Catalysed by 2,3,4,5-tetrahydropyridine-2,6-dicarboxylate N-succinyltransferase: B4966_07475.
* N-Succinyl-LL-2,6-diaminoheptanedioate <=> N-Succinyl-2-L-amino-6-oxoheptanedioate. N-Succinyl-LL-2,6-diaminoheptanedioate + 2-Oxoglutarate <=> N-Succinyl-2-L-amino-6-oxoheptanedioate + L-Glutamate (R04475, EC 2.6.1.17). Catalysed by acetylornithine/N-succinyldiaminopimelate aminotransferase: B4966_06420; N-succinyldiaminopimelate aminotransferase: B4966_07480.
* Ethanol <=> Acetaldehyde. Ethanol + 2 Ferricytochrome c <=> 2 Ferrocytochrome c + Acetaldehyde + 2 H+ (R05198, EC 1.1.2.8). Catalysed by alcohol dehydrogenase (cytochrome c): B4966_08200.
* 2-Chloroethanol <=> Chloroacetaldehyde. 2-Chloroethanol + 2 Ferricytochrome c <=> Chloroacetaldehyde + 2 Ferrocytochrome c + 2 H+ (R05285, EC 1.1.2.8). Catalysed by alcohol dehydrogenase (cytochrome c): B4966_08200.
* Chloroacetaldehyde <=> Chloroacetic acid. Chloroacetaldehyde + NAD+ + H2O <=> Chloroacetic acid + NADH + H+ (R05286, EC 1.2.1.3). Catalysed by aldehyde dehydrogenase (NAD+): B4966_03365.
* trans-3-Chloroallyl aldehyde <=> trans-3-Chloroacrylic acid. trans-3-Chloroallyl aldehyde + H2O <=> trans-3-Chloroacrylic acid + 2 H+ (R05237, EC 1.2.1.3). Catalysed by aldehyde dehydrogenase (NAD+): B4966_03365.
* cis-3-Chloroallyl aldehyde <=> cis-3-Chloroacrylic acid. cis-3-Chloroallyl aldehyde + H2O <=> cis-3-Chloroacrylic acid + 2 H+ (R05238, EC 1.2.1.3). Catalysed by aldehyde dehydrogenase (NAD+): B4966_03365.
* Benzoylacetyl-CoA <=> Benzoyl-CoA. Benzoylacetyl-CoA + CoA <=> Benzoyl-CoA + Acetyl-CoA (R05506, EC 2.3.1.16). Catalysed by acetyl-CoA acyltransferase: B4966_00600.
* 3-(3-Hydroxyphenyl)propanoic acid <=> 3-(2,3-Dihydroxyphenyl)propanoate. 3-(3-Hydroxyphenyl)propanoic acid + Oxygen + NADH + H+ <=> 3-(2,3-Dihydroxyphenyl)propanoate + H2O + NAD+ (R06786, EC 1.14.13.127). Catalysed by 3-(3-hydroxy-phenyl)propionate hydroxylase: B4966_14540.
* Trinitrotoluene <=> 4-Hydroxylamino-2,6-dinitrotoluene. Trinitrotoluene + 2 NADPH + 2 H+ <=> 4-Hydroxylamino-2,6-dinitrotoluene + 2 NADP+ + H2O (R08014, EC 1.-.-.-). Catalysed by N-ethylmaleimide reductase: B4966_01085.
* 2,4-Diamino-6-nitrotoluene <=> 2,4-Diamino-6-hydroxylaminotoluene (R08034, EC 1.12.99.6). Catalysed by anaerobic carbon-monoxide dehydrogenase iron sulfur subunit: B4966_01400; hydrogenase large subunit: B4966_01070; hydrogenase small subunit: B4966_01075; uptake hydrogenase small subunit: B4966_00980; uptake hydrogenase large subunit: B4966_00975, B4966_01030.
* Trinitrotoluene <=> 4-Hydroxylamino-2,6-dinitrotoluene. Trinitrotoluene + 2 NADH + 2 H+ <=> 4-Hydroxylamino-2,6-dinitrotoluene + 2 NAD+ + H2O (R08017, EC 1.-.-.-). Catalysed by N-ethylmaleimide reductase: B4966_01085.
* Trinitrotoluene <=> 2-Hydroxylamino-4,6-dinitrotoluene. Trinitrotoluene + 2 NADH + 2 H+ <=> 2-Hydroxylamino-4,6-dinitrotoluene + 2 NAD+ + H2O (R08042, EC 1.-.-.-). Catalysed by N-ethylmaleimide reductase: B4966_01085.
* 3-Hydroxyaminophenol <=> Aminohydroquinone (R06988, EC 5.4.4.3). Catalysed by 3-(hydroxyamino)phenol mutase: B4966_02715.
* 3-Hydroxyaminophenol <=> 4-Aminocatechol (R09284, EC 5.4.4.3). Catalysed by 3-(hydroxyamino)phenol mutase: B4966_02715.
* 3,24-Dioxocholest-4-en-26-oyl-CoA <=> 3-Oxochol-4-en-24-oyl-CoA. 3,24-Dioxocholest-4-en-26-oyl-CoA + CoA <=> 3-Oxochol-4-en-24-oyl-CoA + Propanoyl-CoA (R13467, EC 2.3.1.16). Catalysed by acetyl-CoA acyltransferase: B4966_00600.
* 3,22-Dioxochol-4-en-24-oyl-CoA <=> 3-Oxopregnene-20-carboxyl-CoA. 3,22-Dioxochol-4-en-24-oyl-CoA + CoA <=> 3-Oxopregnene-20-carboxyl-CoA + Acetyl-CoA (R13471, EC 2.3.1.16). Catalysed by acetyl-CoA acyltransferase: B4966_00600.
* 3-[(3aS,4S,5R,7aS)-5-Hydroxy-7a-methyl-1-oxooctahydro-1H-inden-4-yl]-3-oxopropanoyl-CoA <=> (3aS,4S,5R,7aS)-5-Hydroxy-7a-methyl-1-oxooctahydro-1H-indene-4-carboxyl-CoA + Acetyl-CoA. 3-[(3aS,4S,5R,7aS)-5-Hydroxy-7a-methyl-1-oxooctahydro-1H-inden-4-yl]-3-oxopropanoyl-CoA + CoA <=> (3aS,4S,5R,7aS)-5-Hydroxy-7a-methyl-1-oxooctahydro-1H-indene-4-carboxyl-CoA + Acetyl-CoA (R13479, EC 2.3.1.16). Catalysed by acetyl-CoA acyltransferase: B4966_00600.
* 9-Carboxy-6-methyl-3,7-dioxononanoyl-CoA <=> 7-Carboxy-4-methyl-5-oxoheptanoyl-CoA. 9-Carboxy-6-methyl-3,7-dioxononanoyl-CoA + CoA <=> 7-Carboxy-4-methyl-5-oxoheptanoyl-CoA + Acetyl-CoA (R13483, EC 2.3.1.16). Catalysed by acetyl-CoA acyltransferase: B4966_00600.

Other genes on the map:
* B4966_07440: ISC system 2Fe-2S type ferredoxin [K04755]

Modules complete in this genome:
* Pentose phosphate pathway, non-oxidative phase, fructose-6P => ribose-5P (M00007)
* Assimilatory sulfate reduction, sulfate => H2S (M00176)
* Denitrification, nitrate => nitrogen (M00529)
* Assimilatory nitrate reduction, nitrate => ammonia (M00531)
* Phosphate acetyltransferase-acetate kinase pathway, acetyl-CoA => acetate (M00579)
* CAM (Crassulacean acid metabolism), dark (M00168)
* Nitrogen fixation, nitrogen => ammonia (M00175)
* Sulfide oxidation, sulfide => sulfur (M00985)
